Metabolic pathways - Clostridium gasigenes (part 1 of 6)
KEGG pathway cgas01100
Organism: Clostridium gasigenes (Prokaryotes > Bacteria > Clostridia > Clostridium)
The steps and any description are KEGG's general ones. This genome's genes are matched to them by orthology.
Class: Pathway map

Fatty acid biosynthesis, elongation (module M00083, complete in this genome):
(1) Acetyl-[acyl-carrier protein] + Malonyl-[acyl-carrier protein] <=> Acetoacetyl-[acp]. Acetyl-[acyl-carrier protein] + Malonyl-[acyl-carrier protein] <=> Acetoacetyl-[acp] + CO2 + Acyl-carrier protein (R04355, EC 2.3.1.179). Catalysed by 3-oxoacyl-[acyl-carrier-protein] synthase II: fabF (J1C67_17680).
(2) Acetoacetyl-[acp] <=> (3R)-3-Hydroxybutanoyl-[acyl-carrier protein]. (3R)-3-Hydroxybutanoyl-[acyl-carrier protein] + NADP+ <=> Acetoacetyl-[acp] + NADPH + H+ (R04533, EC 1.1.1.100). Catalysed by 3-oxoacyl-[acyl-carrier protein] reductase: fabG (J1C67_09675), J1C67_13995, fabG (J1C67_17685).
(3) (3R)-3-Hydroxybutanoyl-[acyl-carrier protein] <=> But-2-enoyl-[acyl-carrier protein]. (3R)-3-Hydroxybutanoyl-[acyl-carrier protein] <=> But-2-enoyl-[acyl-carrier protein] + H2O (R04428, EC 4.2.1.59). Catalysed by 3-hydroxyacyl-[acyl-carrier-protein] dehydratase: fabZ (J1C67_17670).
(4) But-2-enoyl-[acyl-carrier protein] <=> Butyryl-[acp]. Butyryl-[acp] + NAD+ <=> But-2-enoyl-[acyl-carrier protein] + NADH + H+ (R04429, EC 1.3.1.9). Catalysed by enoyl-[acyl-carrier protein] reductase II: fabK (J1C67_17695).
(5) Butyryl-[acp] + Malonyl-[acyl-carrier protein] <=> 3-Oxohexanoyl-[acp]. Butyryl-[acp] + Malonyl-[acyl-carrier protein] <=> 3-Oxohexanoyl-[acp] + CO2 + Acyl-carrier protein (R04952, EC 2.3.1.179). Catalysed by 3-oxoacyl-[acyl-carrier-protein] synthase II: fabF.
(6) 3-Oxohexanoyl-[acp] <=> (3R)-3-Hydroxyhexanoyl-[acyl-carrier protein]. (3R)-3-Hydroxyhexanoyl-[acyl-carrier protein] + NADP+ <=> 3-Oxohexanoyl-[acp] + NADPH + H+ (R04953, EC 1.1.1.100). Catalysed by 3-oxoacyl-[acyl-carrier protein] reductase: fabG, J1C67_13995.
(7) (3R)-3-Hydroxyhexanoyl-[acyl-carrier protein] <=> trans-Hex-2-enoyl-[acp]. (3R)-3-Hydroxyhexanoyl-[acyl-carrier protein] <=> trans-Hex-2-enoyl-[acp] + H2O (R04954, EC 4.2.1.59). Catalysed by 3-hydroxyacyl-[acyl-carrier-protein] dehydratase: fabZ.
(8) trans-Hex-2-enoyl-[acp] <=> Hexanoyl-[acp]. Hexanoyl-[acp] + NAD+ <=> trans-Hex-2-enoyl-[acp] + NADH + H+ (R04955, EC 1.3.1.9). Catalysed by enoyl-[acyl-carrier protein] reductase II: fabK.
(9) Hexanoyl-[acp] + Malonyl-[acyl-carrier protein] <=> 3-Oxooctanoyl-[acp]. Hexanoyl-[acp] + Malonyl-[acyl-carrier protein] <=> 3-Oxooctanoyl-[acp] + CO2 + Acyl-carrier protein (R04957, EC 2.3.1.179). Catalysed by 3-oxoacyl-[acyl-carrier-protein] synthase II: fabF.
(10) 3-Oxooctanoyl-[acp] <=> (3R)-3-Hydroxyoctanoyl-[acyl-carrier protein]. (3R)-3-Hydroxyoctanoyl-[acyl-carrier protein] + NADP+ <=> 3-Oxooctanoyl-[acp] + NADPH + H+ (R04536, EC 1.1.1.100). Catalysed by 3-oxoacyl-[acyl-carrier protein] reductase: fabG, J1C67_13995.
(11) (3R)-3-Hydroxyoctanoyl-[acyl-carrier protein] <=> trans-Oct-2-enoyl-[acp]. (3R)-3-Hydroxyoctanoyl-[acyl-carrier protein] <=> trans-Oct-2-enoyl-[acp] + H2O (R04537, EC 4.2.1.59). Catalysed by 3-hydroxyacyl-[acyl-carrier-protein] dehydratase: fabZ.
(12) trans-Oct-2-enoyl-[acp] <=> Octanoyl-[acp]. Octanoyl-[acp] + NAD+ <=> trans-Oct-2-enoyl-[acp] + NADH + H+ (R04958, EC 1.3.1.9). Catalysed by enoyl-[acyl-carrier protein] reductase II: fabK.
(13) Octanoyl-[acp] + Malonyl-[acyl-carrier protein] <=> 3-Oxodecanoyl-[acp]. Octanoyl-[acp] + Malonyl-[acyl-carrier protein] <=> 3-Oxodecanoyl-[acp] + CO2 + Acyl-carrier protein (R04960, EC 2.3.1.179). Catalysed by 3-oxoacyl-[acyl-carrier-protein] synthase II: fabF.
(14) 3-Oxodecanoyl-[acp] <=> (3R)-3-Hydroxydecanoyl-[acyl-carrier protein]. (3R)-3-Hydroxydecanoyl-[acyl-carrier protein] + NADP+ <=> 3-Oxodecanoyl-[acp] + NADPH (R04534, EC 1.1.1.100). Catalysed by 3-oxoacyl-[acyl-carrier protein] reductase: fabG, J1C67_13995.
(15) (3R)-3-Hydroxydecanoyl-[acyl-carrier protein] <=> trans-Dec-2-enoyl-[acp]. (3R)-3-Hydroxydecanoyl-[acyl-carrier protein] <=> trans-Dec-2-enoyl-[acp] + H2O (R04535, EC 4.2.1.59). Catalysed by 3-hydroxyacyl-[acyl-carrier-protein] dehydratase: fabZ.
(16) trans-Dec-2-enoyl-[acp] <=> Decanoyl-[acp]. Decanoyl-[acp] + NAD+ <=> trans-Dec-2-enoyl-[acp] + NADH + H+ (R04961, EC 1.3.1.9). Catalysed by enoyl-[acyl-carrier protein] reductase II: fabK.
(17) Decanoyl-[acp] + Malonyl-[acyl-carrier protein] <=> 3-Oxododecanoyl-[acp]. Decanoyl-[acp] + Malonyl-[acyl-carrier protein] <=> 3-Oxododecanoyl-[acp] + CO2 + Acyl-carrier protein (R04963, EC 2.3.1.179). Catalysed by 3-oxoacyl-[acyl-carrier-protein] synthase II: fabF.
(18) 3-Oxododecanoyl-[acp] <=> (3R)-3-Hydroxydodecanoyl-[acyl-carrier protein]. (3R)-3-Hydroxydodecanoyl-[acyl-carrier protein] + NADP+ <=> 3-Oxododecanoyl-[acp] + NADPH + H+ (R04964, EC 1.1.1.100). Catalysed by 3-oxoacyl-[acyl-carrier protein] reductase: fabG, J1C67_13995.
(19) (3R)-3-Hydroxydodecanoyl-[acyl-carrier protein] <=> trans-Dodec-2-enoyl-[acp]. (3R)-3-Hydroxydodecanoyl-[acyl-carrier protein] <=> trans-Dodec-2-enoyl-[acp] + H2O (R04965, EC 4.2.1.59). Catalysed by 3-hydroxyacyl-[acyl-carrier-protein] dehydratase: fabZ.
(20) trans-Dodec-2-enoyl-[acp] <=> Dodecanoyl-[acyl-carrier protein]. Dodecanoyl-[acyl-carrier protein] + NAD+ <=> trans-Dodec-2-enoyl-[acp] + NADH + H+ (R04724, EC 1.3.1.9). Catalysed by enoyl-[acyl-carrier protein] reductase II: fabK.
(21) Dodecanoyl-[acyl-carrier protein] + Malonyl-[acyl-carrier protein] <=> 3-Oxotetradecanoyl-[acp]. Dodecanoyl-[acyl-carrier protein] + Malonyl-[acyl-carrier protein] <=> 3-Oxotetradecanoyl-[acp] + CO2 + Acyl-carrier protein (R04726, EC 2.3.1.179). Catalysed by 3-oxoacyl-[acyl-carrier-protein] synthase II: fabF.
(22) 3-Oxotetradecanoyl-[acp] <=> (3R)-3-Hydroxytetradecanoyl-[acyl-carrier protein]. (3R)-3-Hydroxytetradecanoyl-[acyl-carrier protein] + NADP+ <=> 3-Oxotetradecanoyl-[acp] + NADPH + H+ (R04566, EC 1.1.1.100). Catalysed by 3-oxoacyl-[acyl-carrier protein] reductase: fabG, J1C67_13995.
(23) (3R)-3-Hydroxytetradecanoyl-[acyl-carrier protein] <=> trans-Tetradec-2-enoyl-[acp]. (3R)-3-Hydroxytetradecanoyl-[acyl-carrier protein] <=> trans-Tetradec-2-enoyl-[acp] + H2O (R04568, EC 4.2.1.59). Catalysed by 3-hydroxyacyl-[acyl-carrier-protein] dehydratase: fabZ.
(24) trans-Tetradec-2-enoyl-[acp] <=> Tetradecanoyl-[acp]. Tetradecanoyl-[acp] + NAD+ <=> trans-Tetradec-2-enoyl-[acp] + NADH + H+ (R04966, EC 1.3.1.9). Catalysed by enoyl-[acyl-carrier protein] reductase II: fabK.
(25) Tetradecanoyl-[acp] + Malonyl-[acyl-carrier protein] <=> 3-Oxohexadecanoyl-[acp]. Tetradecanoyl-[acp] + Malonyl-[acyl-carrier protein] <=> 3-Oxohexadecanoyl-[acp] + CO2 + Acyl-carrier protein (R04968, EC 2.3.1.179). Catalysed by 3-oxoacyl-[acyl-carrier-protein] synthase II: fabF.
(26) 3-Oxohexadecanoyl-[acp] <=> (3R)-3-Hydroxypalmitoyl-[acyl-carrier protein]. (3R)-3-Hydroxypalmitoyl-[acyl-carrier protein] + NADP+ <=> 3-Oxohexadecanoyl-[acp] + NADPH + H+ (R04543, EC 1.1.1.100). Catalysed by 3-oxoacyl-[acyl-carrier protein] reductase: fabG, J1C67_13995.
(27) (3R)-3-Hydroxypalmitoyl-[acyl-carrier protein] <=> trans-Hexadec-2-enoyl-[acp]. (3R)-3-Hydroxypalmitoyl-[acyl-carrier protein] <=> trans-Hexadec-2-enoyl-[acp] + H2O (R04544, EC 4.2.1.59). Catalysed by 3-hydroxyacyl-[acyl-carrier-protein] dehydratase: fabZ.
(28) trans-Hexadec-2-enoyl-[acp] <=> Hexadecanoyl-[acp]. Hexadecanoyl-[acp] + NAD+ <=> trans-Hexadec-2-enoyl-[acp] + NADH + H+ (R04969, EC 1.3.1.9). Catalysed by enoyl-[acyl-carrier protein] reductase II: fabK.

Cobalamin biosynthesis, anaerobic, uroporphyrinogen III => sirohydrochlorin => cobyrinate a,c-diamide (module M00924, complete in this genome):
(1) Uroporphyrinogen III <=> Precorrin 2. 2 S-Adenosyl-L-methionine + Uroporphyrinogen III <=> 2 S-Adenosyl-L-homocysteine + Precorrin 2 (R03194, EC 2.1.1.107). Catalysed by uroporphyrinogen III methyltransferase / synthase: cobA (J1C67_01955).
(2) Precorrin 2 <=> Sirohydrochlorin. Precorrin 2 + NAD+ <=> Sirohydrochlorin + NADH + H+ (R03947, EC 1.3.1.76). Catalysed by precorrin-2 dehydrogenase: J1C67_01965.
(3) Sirohydrochlorin <=> Cobalt-sirohydrochlorin. Sirohydrochlorin + Cobalt ion <=> Cobalt-sirohydrochlorin + 2 H+ (R05807, EC 4.99.1.3). Catalysed by sirohydrochlorin cobaltochelatase: J1C67_01940, J1C67_02265.
(4) Cobalt-sirohydrochlorin <=> Cobalt-factor III. Cobalt-sirohydrochlorin + S-Adenosyl-L-methionine <=> Cobalt-factor III + S-Adenosyl-L-homocysteine (R05808, EC 2.1.1.151). Catalysed by precorrin-2/cobalt-factor-2 C20-methyltransferase: J1C67_02235.
(5) Cobalt-factor III <=> Cobalt-precorrin 4. S-Adenosyl-L-methionine + Cobalt-factor III + Reduced acceptor <=> S-Adenosyl-L-homocysteine + Cobalt-precorrin 4 + Acceptor (R11580, EC 2.1.1.272). Catalysed by precorrin-3B C17-methyltransferase / cobalt-factor III methyltransferase: cobJ (J1C67_02220).
(6) Cobalt-precorrin 4 <=> Cobalt-precorrin 5A. Cobalt-precorrin 4 + S-Adenosyl-L-methionine <=> Cobalt-precorrin 5A + S-Adenosyl-L-homocysteine (R05810, EC 2.1.1.271). Catalysed by precorrin-4/cobalt-precorrin-4 C11-methyltransferase: cobM (J1C67_02230).
(7) Cobalt-precorrin 5A <=> Cobalt-precorrin 5B. Cobalt-precorrin 5A + H2O <=> Cobalt-precorrin 5B + Acetaldehyde (R07772, EC 3.7.1.12). Catalysed by cobalt-precorrin 5A hydrolase: cbiG (J1C67_02225).
(8) Cobalt-precorrin 5B <=> Cobalt-precorrin 6. Cobalt-precorrin 5B + S-Adenosyl-L-methionine <=> Cobalt-precorrin 6 + S-Adenosyl-L-homocysteine (R07773, EC 2.1.1.195). Catalysed by cobalt-precorrin-5B (C1)-methyltransferase: cbiD (J1C67_02250).
(9) Cobalt-precorrin 6 <=> Cobalt-dihydro-precorrin 6. Cobalt-precorrin 6 + NADH + H+ <=> Cobalt-dihydro-precorrin 6 + NAD+ (R05812, EC 1.3.1.106). Catalysed by precorrin-6A/cobalt-precorrin-6A reductase: J1C67_02215.
(10) Cobalt-dihydro-precorrin 6 <=> Cobalt-precorrin 7. Cobalt-dihydro-precorrin 6 + S-Adenosyl-L-methionine <=> Cobalt-precorrin 7 + S-Adenosyl-L-homocysteine + CO2 (R07774, EC 2.1.1.196). Catalysed by cobalt-precorrin-6B (C15)-methyltransferase: cbiT (J1C67_02240).
(11) Cobalt-precorrin 7 <=> Cobalt-precorrin 8. Cobalt-precorrin 7 + S-Adenosyl-L-methionine <=> Cobalt-precorrin 8 + S-Adenosyl-L-homocysteine (R07775, EC 2.1.1.289). Catalysed by cobalt-precorrin-7 (C5)-methyltransferase: cbiE (J1C67_02245).
(12) Cobalt-precorrin 8 <=> Cobyrinate (R05814, EC 5.4.99.60). Catalysed by precorrin-8X/cobalt-precorrin-8 methylmutase: J1C67_02255.
(13) Cobyrinate <=> Cob(II)yrinate a,c diamide. Cobyrinate + 2 L-Glutamine + 2 ATP + 2 H2O <=> Cob(II)yrinate a,c diamide + 2 L-Glutamate + 2 ADP + 2 Orthophosphate (R05815, EC 6.3.5.11). Catalysed by cobyrinic acid a,c-diamide synthase: J1C67_02260.

Valine/isoleucine biosynthesis, pyruvate => valine / 2-oxobutanoate => isoleucine (module M00019, complete in this genome):
(1) Pyruvate <=> (S)-2-Acetolactate. (S)-2-Acetolactate + CO2 <=> 2 Pyruvate (R00226, EC 2.2.1.6). Catalysed by acetolactate synthase I/II/III large subunit: ilvB (J1C67_04460), J1C67_11170; acetolactate synthase I/III small subunit: ilvN (J1C67_04490).
(2) (S)-2-Acetolactate <=> 3-Hydroxy-3-methyl-2-oxobutanoic acid (R05071, EC 1.1.1.86). Catalysed by ketol-acid reductoisomerase: ilvC (J1C67_04455).
(3) 3-Hydroxy-3-methyl-2-oxobutanoic acid => (R)-2,3-Dihydroxy-3-methylbutanoate. (R)-2,3-Dihydroxy-3-methylbutanoate + NADP+ <=> 3-Hydroxy-3-methyl-2-oxobutanoic acid + NADPH + H+ (R04440, EC 1.1.1.86). Catalysed by ketol-acid reductoisomerase: ilvC.
Alternative to steps 2-3: (S)-2-Acetolactate => (R)-2,3-Dihydroxy-3-methylbutanoate. (R)-2,3-Dihydroxy-3-methylbutanoate + NADP+ <=> (S)-2-Acetolactate + NADPH + H+ (R04439, EC 1.1.1.86). Catalysed by ketol-acid reductoisomerase: ilvC.
(4) (R)-2,3-Dihydroxy-3-methylbutanoate <=> 3-Methyl-2-oxobutanoic acid. (R)-2,3-Dihydroxy-3-methylbutanoate <=> 3-Methyl-2-oxobutanoic acid + H2O (R04441, EC 4.2.1.9). Catalysed by dihydroxy-acid dehydratase: ilvD (J1C67_04465).
(5) 3-Methyl-2-oxobutanoic acid <=> L-Valine. L-Valine + 2-Oxoglutarate <=> 3-Methyl-2-oxobutanoic acid + L-Glutamate (R01214, EC 2.6.1.42). Catalysed by branched-chain amino acid aminotransferase: J1C67_01075, J1C67_01420.
(6) New starting compound: 2-Oxobutanoate <=> (S)-2-Aceto-2-hydroxybutanoate. Pyruvate + 2-Oxobutanoate <=> (S)-2-Aceto-2-hydroxybutanoate + CO2 (R08648, EC 2.2.1.6). Catalysed by acetolactate synthase I/II/III large subunit: ilvB, J1C67_11170; acetolactate synthase I/III small subunit: ilvN.
(7) (S)-2-Aceto-2-hydroxybutanoate <=> (R)-3-Hydroxy-3-methyl-2-oxopentanoate (R05069, EC 1.1.1.86). Catalysed by ketol-acid reductoisomerase: ilvC.
(8) (R)-3-Hydroxy-3-methyl-2-oxopentanoate => (R)-2,3-Dihydroxy-3-methylpentanoate. (R)-2,3-Dihydroxy-3-methylpentanoate + NADP+ <=> (R)-3-Hydroxy-3-methyl-2-oxopentanoate + NADPH + H+ (R05068, EC 1.1.1.86). Catalysed by ketol-acid reductoisomerase: ilvC.
(9) (R)-2,3-Dihydroxy-3-methylpentanoate <=> (S)-3-Methyl-2-oxopentanoic acid. (R)-2,3-Dihydroxy-3-methylpentanoate <=> (S)-3-Methyl-2-oxopentanoic acid + H2O (R05070, EC 4.2.1.9). Catalysed by dihydroxy-acid dehydratase: ilvD.
(10) (S)-3-Methyl-2-oxopentanoic acid <=> L-Isoleucine. L-Isoleucine + 2-Oxoglutarate <=> (S)-3-Methyl-2-oxopentanoic acid + L-Glutamate (R02199, EC 2.6.1.42). Catalysed by branched-chain amino acid aminotransferase: J1C67_01075, J1C67_01420.

Histidine biosynthesis, PRPP => histidine (module M00026, complete in this genome):
(1) 5-Phospho-alpha-D-ribose 1-diphosphate <=> 1-(5-Phospho-D-ribosyl)-ATP. 1-(5-Phospho-D-ribosyl)-ATP + Diphosphate <=> ATP + 5-Phospho-alpha-D-ribose 1-diphosphate (R01071, EC 2.4.2.17). Catalysed by ATP phosphoribosyltransferase: J1C67_02750; ATP phosphoribosyltransferase regulatory subunit: hisZ (J1C67_02755).
(2) 1-(5-Phospho-D-ribosyl)-ATP <=> Phosphoribosyl-AMP. 1-(5-Phospho-D-ribosyl)-ATP + H2O <=> Phosphoribosyl-AMP + Diphosphate (R04035, EC 3.6.1.31). Catalysed by phosphoribosyl-ATP pyrophosphohydrolase: hisE (J1C67_02710).
(3) Phosphoribosyl-AMP <=> 5-(5-Phospho-D-ribosylaminoformimino)-1-(5-phosphoribosyl)-imidazole-4-carboxamide. Phosphoribosyl-AMP + H2O <=> 5-(5-Phospho-D-ribosylaminoformimino)-1-(5-phosphoribosyl)-imidazole-4-carboxamide (R04037, EC 3.5.4.19). Catalysed by phosphoribosyl-AMP cyclohydrolase: hisI (J1C67_02715).
(4) 5-(5-Phospho-D-ribosylaminoformimino)-1-(5-phosphoribosyl)-imidazole-4-carboxamide <=> N-(5'-Phospho-D-1'-ribulosylformimino)-5-amino-1-(5''-phospho-D-ribosyl)-4-imidazolecarboxamide (R04640, EC 5.3.1.16). Catalysed by phosphoribosylformimino-5-aminoimidazole carboxamide ribotide isomerase: hisA (J1C67_02725).
(5) N-(5'-Phospho-D-1'-ribulosylformimino)-5-amino-1-(5''-phospho-D-ribosyl)-4-imidazolecarboxamide <=> D-erythro-1-(Imidazol-4-yl)glycerol 3-phosphate. N-(5'-Phospho-D-1'-ribulosylformimino)-5-amino-1-(5''-phospho-D-ribosyl)-4-imidazolecarboxamide + L-Glutamine <=> D-erythro-1-(Imidazol-4-yl)glycerol 3-phosphate + 1-(5'-Phosphoribosyl)-5-amino-4-imidazolecarboxamide + L-Glutamate (R04558, EC 4.3.2.10). Catalysed by imidazole glycerol-phosphate synthase subunit HisF: hisF (J1C67_02720); imidazole glycerol-phosphate synthase subunit HisH: hisH (J1C67_02730).
(6) D-erythro-1-(Imidazol-4-yl)glycerol 3-phosphate <=> 3-(Imidazol-4-yl)-2-oxopropyl phosphate. D-erythro-1-(Imidazol-4-yl)glycerol 3-phosphate <=> 3-(Imidazol-4-yl)-2-oxopropyl phosphate + H2O (R03457, EC 4.2.1.19). Catalysed by imidazoleglycerol-phosphate dehydratase: hisB (J1C67_02735).
(7) 3-(Imidazol-4-yl)-2-oxopropyl phosphate <=> L-Histidinol phosphate. L-Histidinol phosphate + 2-Oxoglutarate <=> 3-(Imidazol-4-yl)-2-oxopropyl phosphate + L-Glutamate (R03243, EC 2.6.1.9). Catalysed by histidinol-phosphate aminotransferase: hisC (J1C67_02740), J1C67_07545.
(8) L-Histidinol phosphate <=> L-Histidinol. L-Histidinol phosphate + H2O <=> L-Histidinol + Orthophosphate (R03013, EC 3.1.3.15). Catalysed by histidinol-phosphatase (PHP family): J1C67_02705, J1C67_16990, J1C67_18020.
(9) L-Histidinol <=> L-Histidinal. L-Histidinol + NAD+ <=> L-Histidinal + NADH + H+ (R03012, EC 1.1.1.23). Catalysed by histidinol dehydrogenase: hisD (J1C67_02745).
(10) L-Histidinal <=> L-Histidine. L-Histidinal + H2O + NAD+ <=> L-Histidine + NADH + H+ (R01163, EC 1.1.1.23). Catalysed by histidinol dehydrogenase: hisD.

Glycolysis (Embden-Meyerhof pathway), glucose => pyruvate (module M00001, complete in this genome):
(1) alpha-D-Glucose <=> alpha-D-Glucose 6-phosphate. ATP + alpha-D-Glucose <=> ADP + alpha-D-Glucose 6-phosphate (R01786, EC 2.7.1.2). Catalysed by glucokinase: J1C67_05980, J1C67_08810.
(2) alpha-D-Glucose 6-phosphate <=> D-Fructose 6-phosphate (R13199, EC 5.3.1.9). Catalysed by glucose-6-phosphate isomerase: J1C67_04000.
(3) D-Fructose 6-phosphate <=> D-Fructose 1,6-bisphosphate. ATP + D-Fructose 6-phosphate <=> ADP + D-Fructose 1,6-bisphosphate (R00756, EC 2.7.1.11). Catalysed by 6-phosphofructokinase 1: pfkA (J1C67_07610); ATP-dependent phosphofructokinase / diphosphate-dependent phosphofructokinase: J1C67_01195, J1C67_13320.
(4) D-Fructose 1,6-bisphosphate <=> Glycerone phosphate + D-Glyceraldehyde 3-phosphate (R01068, EC 4.1.2.13). Catalysed by fructose-bisphosphate aldolase, class II: fba (J1C67_10380).
(5) Glycerone phosphate <=> D-Glyceraldehyde 3-phosphate. D-Glyceraldehyde 3-phosphate <=> Glycerone phosphate (R01015, EC 5.3.1.1). Catalysed by triosephosphate isomerase (TIM): J1C67_10535.
(6) D-Glyceraldehyde 3-phosphate <=> 3-Phospho-D-glyceroyl phosphate. D-Glyceraldehyde 3-phosphate + Orthophosphate + NAD+ <=> 3-Phospho-D-glyceroyl phosphate + NADH + H+ (R01061, EC 1.2.1.12). Catalysed by glyceraldehyde 3-phosphate dehydrogenase (phosphorylating): gap (J1C67_10525).
(7) 3-Phospho-D-glyceroyl phosphate <=> 3-Phospho-D-glycerate. ATP + 3-Phospho-D-glycerate <=> ADP + 3-Phospho-D-glyceroyl phosphate (R01512, EC 2.7.2.3). Catalysed by phosphoglycerate kinase: J1C67_10530.
(8) 3-Phospho-D-glycerate <=> 2-Phospho-D-glycerate. 2-Phospho-D-glycerate <=> 3-Phospho-D-glycerate (R01518, EC 5.4.2.12). Catalysed by 2,3-bisphosphoglycerate-independent phosphoglycerate mutase: J1C67_10590.
(9) 2-Phospho-D-glycerate <=> Phosphoenolpyruvate. 2-Phospho-D-glycerate <=> Phosphoenolpyruvate + H2O (R00658, EC 4.2.1.11). Catalysed by enolase 1/2/3: eno (J1C67_10670).
(10) Phosphoenolpyruvate <=> Pyruvate. ATP + Pyruvate <=> ADP + Phosphoenolpyruvate (R00200, EC 2.7.1.40). Catalysed by pyruvate kinase: pyk (J1C67_03190), pyk (J1C67_07615), J1C67_12715.

Cobalamin biosynthesis, cobyrinate a,c-diamide => cobalamin (module M00122, complete in this genome):
(1) Cob(II)yrinate a,c diamide <=> Adenosyl cobyrinate a,c diamide. 2 ATP + 2 Cob(II)yrinate a,c diamide + [Reduced NADPH---hemoprotein reductase] <=> 2 Triphosphate + 2 Adenosyl cobyrinate a,c diamide + [Oxidized NADPH---hemoprotein reductase] (R12184, EC 2.5.1.17). Catalysed by cob(I)alamin adenosyltransferase: J1C67_15620.
(2) Adenosyl cobyrinate a,c diamide <=> Adenosyl cobyrinate hexaamide. Adenosyl cobyrinate a,c diamide + 4 L-Glutamine + 4 ATP + 4 H2O <=> Adenosyl cobyrinate hexaamide + 4 L-Glutamate + 4 Orthophosphate + 4 ADP (R05225, EC 6.3.5.10). Catalysed by adenosylcobyric acid synthase: J1C67_15565.
(3) Adenosyl cobyrinate hexaamide <=> Adenosyl cobinamide. ATP + Adenosyl cobyrinate hexaamide + (R)-1-Aminopropan-2-ol <=> ADP + Orthophosphate + Adenosyl cobinamide (R07302, EC 6.3.1.10). Catalysed by adenosylcobinamide-phosphate synthase: J1C67_15595.
(4) Adenosyl cobinamide <=> Adenosyl cobinamide phosphate. Adenosyl cobinamide + ATP <=> Adenosyl cobinamide phosphate + ADP (R05221, EC 2.7.1.156). Catalysed by adenosylcobinamide kinase / adenosylcobinamide-phosphate guanylyltransferase: J1C67_15605, J1C67_15615. Alternatively: Adenosyl cobinamide + GTP <=> Adenosyl cobinamide phosphate + GDP (R06558, EC 2.7.1.156). Catalysed by adenosylcobinamide kinase / adenosylcobinamide-phosphate guanylyltransferase: J1C67_15605, J1C67_15615.
Alternative to steps 3-4: Adenosyl cobyrinate hexaamide <=> Adenosyl cobinamide phosphate. Adenosyl cobyrinate hexaamide + D-1-Aminopropan-2-ol O-phosphate + ATP <=> Adenosyl cobinamide phosphate + ADP + Orthophosphate (R06529, EC 6.3.1.10). Catalysed by adenosylcobinamide-phosphate synthase: J1C67_15595.
(5) Adenosyl cobinamide phosphate <=> Adenosine-GDP-cobinamide. Adenosyl cobinamide phosphate + GTP <=> Adenosine-GDP-cobinamide + Diphosphate (R05222, EC 2.7.7.62). Catalysed by adenosylcobinamide kinase / adenosylcobinamide-phosphate guanylyltransferase: J1C67_15605, J1C67_15615.
(6) New starting compound: Dimethylbenzimidazole <=> N1-(5-Phospho-alpha-D-ribosyl)-5,6-dimethylbenzimidazole. Nicotinate D-ribonucleotide + Dimethylbenzimidazole <=> Nicotinate + N1-(5-Phospho-alpha-D-ribosyl)-5,6-dimethylbenzimidazole + H+ (R04148, EC 2.4.2.21). Catalysed by nicotinate-nucleotide--dimethylbenzimidazole phosphoribosyltransferase: cobT (J1C67_15625).
(7) N1-(5-Phospho-alpha-D-ribosyl)-5,6-dimethylbenzimidazole <=> alpha-Ribazole. N1-(5-Phospho-alpha-D-ribosyl)-5,6-dimethylbenzimidazole + H2O <=> alpha-Ribazole + Orthophosphate (R04594, EC 3.1.3.73). Catalysed by alpha-ribazole phosphatase: J1C67_15600.
(8) Adenosine-GDP-cobinamide + alpha-Ribazole <=> Cobamide coenzyme. Cobamide coenzyme + GMP <=> Adenosine-GDP-cobinamide + alpha-Ribazole (R05223, EC 2.7.8.26). Catalysed by adenosylcobinamide-GDP ribazoletransferase: J1C67_15610.

Riboflavin biosynthesis, plants and bacteria, GTP => riboflavin/FMN/FAD (module M00125, complete in this genome):
(1) GTP <=> 2,5-Diamino-6-(5-phospho-D-ribosylamino)pyrimidin-4(3H)-one. GTP + 4 H2O <=> Formate + 2,5-Diamino-6-(5-phospho-D-ribosylamino)pyrimidin-4(3H)-one + 2 Orthophosphate (R00425, EC 3.5.4.25). Catalysed by 3,4-dihydroxy 2-butanone 4-phosphate synthase / GTP cyclohydrolase II: J1C67_03000.
(2) 2,5-Diamino-6-(5-phospho-D-ribosylamino)pyrimidin-4(3H)-one <=> 5-Amino-6-(5'-phosphoribosylamino)uracil. 2,5-Diamino-6-(5-phospho-D-ribosylamino)pyrimidin-4(3H)-one + H2O <=> 5-Amino-6-(5'-phosphoribosylamino)uracil + Ammonia (R03459, EC 3.5.4.26). Catalysed by diaminohydroxyphosphoribosylaminopyrimidine deaminase / 5-amino-6-(5-phosphoribosylamino)uracil reductase: ribD (J1C67_03010), J1C67_15275.
(3) 5-Amino-6-(5'-phosphoribosylamino)uracil <=> 5-Amino-6-(5'-phospho-D-ribitylamino)uracil. 5-Amino-6-(5'-phospho-D-ribitylamino)uracil + NADP+ <=> 5-Amino-6-(5'-phosphoribosylamino)uracil + NADPH + H+ (R03458, EC 1.1.1.193). Catalysed by diaminohydroxyphosphoribosylaminopyrimidine deaminase / 5-amino-6-(5-phosphoribosylamino)uracil reductase: ribD, J1C67_15275.
(4) 5-Amino-6-(5'-phospho-D-ribitylamino)uracil <=> 5-Amino-6-(1-D-ribitylamino)uracil. 5-Amino-6-(5'-phospho-D-ribitylamino)uracil + H2O <=> 5-Amino-6-(1-D-ribitylamino)uracil + Orthophosphate (R07280, EC 3.1.3.104). Catalysed by 5-amino-6-(5-phospho-D-ribitylamino)uracil phosphatase: J1C67_13770.
(5) New starting compound: D-Ribulose 5-phosphate <=> L-3,4-Dihydroxybutan-2-one 4-phosphate. D-Ribulose 5-phosphate <=> L-3,4-Dihydroxybutan-2-one 4-phosphate + Formate (R07281, EC 4.1.99.12). Catalysed by 3,4-dihydroxy 2-butanone 4-phosphate synthase / GTP cyclohydrolase II: J1C67_03000.
(6) 5-Amino-6-(1-D-ribitylamino)uracil + L-3,4-Dihydroxybutan-2-one 4-phosphate <=> 6,7-Dimethyl-8-(D-ribityl)lumazine. 5-Amino-6-(1-D-ribitylamino)uracil + L-3,4-Dihydroxybutan-2-one 4-phosphate <=> 6,7-Dimethyl-8-(D-ribityl)lumazine + 2 H2O + Orthophosphate (R04457, EC 2.5.1.78). Catalysed by 6,7-dimethyl-8-ribityllumazine synthase: J1C67_02995.
(7) 6,7-Dimethyl-8-(D-ribityl)lumazine <=> Riboflavin. 2 6,7-Dimethyl-8-(D-ribityl)lumazine <=> Riboflavin + 5-Amino-6-(1-D-ribitylamino)uracil (R00066, EC 2.5.1.9). Catalysed by riboflavin synthase: J1C67_03005.
(8) Riboflavin <=> FMN. ATP + Riboflavin <=> ADP + FMN (R00549, EC 2.7.1.26). Catalysed by riboflavin kinase / FMN adenylyltransferase: J1C67_17080.
(9) FMN <=> FAD. ATP + FMN <=> Diphosphate + FAD (R00161, EC 2.7.7.2). Catalysed by riboflavin kinase / FMN adenylyltransferase: J1C67_17080.

Methionine biosynthesis, aspartate => homoserine => methionine (module M00017, complete in this genome):
(1) L-Aspartate <=> 4-Phospho-L-aspartate. ATP + L-Aspartate <=> ADP + 4-Phospho-L-aspartate (R00480, EC 2.7.2.4). Catalysed by aspartate kinase: dapG (J1C67_17055).
(2) 4-Phospho-L-aspartate <=> L-Aspartate 4-semialdehyde. L-Aspartate 4-semialdehyde + Orthophosphate + NADP+ <=> 4-Phospho-L-aspartate + NADPH + H+ (R02291, EC 1.2.1.11). Catalysed by aspartate-semialdehyde dehydrogenase: J1C67_14180.
(3) L-Aspartate 4-semialdehyde <=> L-Homoserine. L-Homoserine + NAD+ <=> L-Aspartate 4-semialdehyde + NADH + H+ (R01773, EC 1.1.1.3). Catalysed by homoserine dehydrogenase: J1C67_00780, J1C67_04255, J1C67_04270. Alternatively: L-Homoserine + NADP+ <=> L-Aspartate 4-semialdehyde + NADPH + H+ (R01775, EC 1.1.1.3). Catalysed by homoserine dehydrogenase: J1C67_00780, J1C67_04255, J1C67_04270.
(4) L-Homoserine <=> O-Succinyl-L-homoserine. Succinyl-CoA + L-Homoserine <=> CoA + O-Succinyl-L-homoserine (R01777, EC 2.3.1.46). Catalysed by homoserine O-succinyltransferase/O-acetyltransferase: metA (J1C67_01985).
(5) O-Succinyl-L-homoserine <=> L-Cystathionine. O-Succinyl-L-homoserine + L-Cysteine <=> L-Cystathionine + Succinate (R03260, EC 2.5.1.48). Catalysed by cystathionine gamma-synthase: J1C67_04440.
(6) From the product of step 3: L-Homoserine <=> O-Phospho-L-homoserine. ATP + L-Homoserine <=> ADP + O-Phospho-L-homoserine (R01771, EC 2.7.1.39). Catalysed by homoserine kinase: J1C67_00765.
(7) O-Phospho-L-homoserine <=> L-Cystathionine. Reaction R13363. No gene is listed for this step.
(8) L-Cystathionine <=> L-Homocysteine. L-Cystathionine + H2O <=> L-Homocysteine + Ammonia + Pyruvate (R01286, EC 4.4.1.13). Catalysed by cysteine-S-conjugate beta-lyase: J1C67_04435, J1C67_18510, J1C67_18525.
(9) L-Homocysteine <=> L-Methionine. 5-Methyltetrahydrofolate + L-Homocysteine <=> Tetrahydrofolate + L-Methionine (R00946, EC 2.1.1.13). Catalysed by 5-methyltetrahydrofolate--homocysteine methyltransferase: metH (J1C67_02395).

Lysine biosynthesis, DAP aminotransferase pathway, aspartate => lysine (module M00527, complete in this genome):
(1) L-Aspartate <=> 4-Phospho-L-aspartate. Reaction R00480 (dapG), as in step 1 of module M00017.
(2) 4-Phospho-L-aspartate <=> L-Aspartate 4-semialdehyde. Reaction R02291 (J1C67_14180), as in step 2 of module M00017.
(3) L-Aspartate 4-semialdehyde <=> (2S,4S)-4-Hydroxy-2,3,4,5-tetrahydrodipicolinate. L-Aspartate 4-semialdehyde + Pyruvate <=> (2S,4S)-4-Hydroxy-2,3,4,5-tetrahydrodipicolinate + H2O (R10147, EC 4.3.3.7). Catalysed by 4-hydroxy-tetrahydrodipicolinate synthase: J1C67_14175.
(4) (2S,4S)-4-Hydroxy-2,3,4,5-tetrahydrodipicolinate <=> 2,3,4,5-Tetrahydrodipicolinate. 2,3,4,5-Tetrahydrodipicolinate + NAD+ + H2O <=> (2S,4S)-4-Hydroxy-2,3,4,5-tetrahydrodipicolinate + NADH + H+ (R04198, EC 1.17.1.8). Catalysed by 4-hydroxy-tetrahydrodipicolinate reductase: J1C67_14170. Alternatively: 2,3,4,5-Tetrahydrodipicolinate + NADP+ + H2O <=> (2S,4S)-4-Hydroxy-2,3,4,5-tetrahydrodipicolinate + NADPH + H+ (R04199, EC 1.17.1.8). Catalysed by 4-hydroxy-tetrahydrodipicolinate reductase: J1C67_14170.
(5) 2,3,4,5-Tetrahydrodipicolinate <=> LL-2,6-Diaminoheptanedioate. LL-2,6-Diaminoheptanedioate + 2-Oxoglutarate <=> 2,3,4,5-Tetrahydrodipicolinate + L-Glutamate + H2O (R07613, EC 2.6.1.83). Catalysed by LL-diaminopimelate aminotransferase: J1C67_17835.
(6) LL-2,6-Diaminoheptanedioate <=> meso-2,6-Diaminoheptanedioate (R02735, EC 5.1.1.7). Catalysed by diaminopimelate epimerase: J1C67_17830.
(7) meso-2,6-Diaminoheptanedioate <=> L-Lysine. meso-2,6-Diaminoheptanedioate <=> L-Lysine + CO2 (R00451, EC 4.1.1.20). Catalysed by diaminopimelate decarboxylase: lysA (J1C67_08685).

Deoxyribonucleotide biosynthesis, ADP/GDP/CDP/UDP => dATP/dGTP/dCTP/dUTP (module M00053, complete in this genome):
(1) ADP <=> dADP. dADP + Thioredoxin disulfide + H2O <=> Thioredoxin + ADP (R02017, EC 1.17.4.1). Catalysed by ribonucleoside-diphosphate reductase alpha chain: J1C67_04595; ribonucleoside-diphosphate reductase beta chain: J1C67_04590.
(2) dADP <=> dATP. ATP + dADP <=> ADP + dATP (R01137, EC 2.7.4.6). Catalysed by nucleoside-diphosphate kinase: ndk (J1C67_00405).
(3) New starting compound: GDP <=> dGDP. dGDP + Thioredoxin disulfide + H2O <=> GDP + Thioredoxin (R02019, EC 1.17.4.1). Catalysed by ribonucleoside-diphosphate reductase alpha chain: J1C67_04595; ribonucleoside-diphosphate reductase beta chain: J1C67_04590.
(4) dGDP <=> dGTP. ATP + dGDP <=> ADP + dGTP (R01857, EC 2.7.4.6). Catalysed by nucleoside-diphosphate kinase: ndk.
(5) New starting compound: CDP <=> dCDP. dCDP + Thioredoxin disulfide + H2O <=> Thioredoxin + CDP (R02024, EC 1.17.4.1). Catalysed by ribonucleoside-diphosphate reductase alpha chain: J1C67_04595; ribonucleoside-diphosphate reductase beta chain: J1C67_04590.
(6) dCDP <=> dCTP. ATP + dCDP <=> ADP + dCTP (R02326, EC 2.7.4.6). Catalysed by nucleoside-diphosphate kinase: ndk.
(7) New starting compound: UDP <=> dUDP. dUDP + Thioredoxin disulfide + H2O <=> Thioredoxin + UDP (R02018, EC 1.17.4.1). Catalysed by ribonucleoside-diphosphate reductase alpha chain: J1C67_04595; ribonucleoside-diphosphate reductase beta chain: J1C67_04590.
(8) dUDP <=> dUTP. ATP + dUDP <=> ADP + dUTP (R02331, EC 2.7.4.6). Catalysed by nucleoside-diphosphate kinase: ndk.

UDP-MurNAc biosynthesis, Fru-6P => UDP-MurNAc (module M00995, complete in this genome):
(1) D-Fructose 6-phosphate <=> D-Glucosamine 6-phosphate. L-Glutamine + D-Fructose 6-phosphate <=> L-Glutamate + D-Glucosamine 6-phosphate (R00768, EC 2.6.1.16). Catalysed by glutamine---fructose-6-phosphate transaminase (isomerizing): glmS (J1C67_04420).
(2) D-Glucosamine 6-phosphate <=> alpha-D-Glucosamine 1-phosphate. alpha-D-Glucosamine 1-phosphate <=> D-Glucosamine 6-phosphate (R02060, EC 5.4.2.10). Catalysed by phosphoglucosamine mutase: J1C67_04495.
(3) alpha-D-Glucosamine 1-phosphate <=> N-Acetyl-alpha-D-glucosamine 1-phosphate. Acetyl-CoA + alpha-D-Glucosamine 1-phosphate <=> CoA + N-Acetyl-alpha-D-glucosamine 1-phosphate (R05332, EC 2.3.1.157). Catalysed by bifunctional UDP-N-acetylglucosamine pyrophosphorylase / glucosamine-1-phosphate N-acetyltransferase: glmU (J1C67_05295).
